A KEGG organism pathway
Organism: Thermococcus sp. AM4 (Prokaryotes > Archaea > Methanobacteriota > Thermococcus)
Projected from a reference pathway through KEGG orthologs, so not all of it need apply to this organism.

Reaction sequence 1
1. D-Glucose 1-phosphate => dTDP-glucose. dTTP + D-Glucose 1-phosphate <=> Diphosphate + dTDP-glucose (R02328, EC 2.7.7.24). Catalysed by glucose-1-phosphate thymidylyltransferase: TAM4_181, TAM4_299; UDP-N-acetylglucosamine diphosphorylase / glucose-1-phosphate thymidylyltransferase / UDP-N-acetylgalactosamine diphosphorylase / glucosamine-1-phosphate N-acetyltransferase / galactosamine-1-phosphate N-acetyltransferase: TAM4_697.
2. dTDP-glucose => dTDP-4-oxo-6-deoxy-D-glucose. dTDP-glucose <=> dTDP-4-oxo-6-deoxy-D-glucose + H2O (R06513, EC 4.2.1.46). Catalysed by dTDP-glucose 4,6-dehydratase: TAM4_102.
3. dTDP-4-oxo-6-deoxy-D-glucose <=> dTDP-4-dehydro-beta-L-rhamnose (R06514, EC 5.1.3.13). Catalysed by dTDP-4-dehydrorhamnose 3,5-epimerase: TAM4_26.
4. dTDP-4-dehydro-beta-L-rhamnose => dTDP-L-rhamnose. dTDP-L-rhamnose + NADP+ <=> dTDP-4-dehydro-beta-L-rhamnose + NADPH + H+ (R02777, EC 1.1.1.133). Catalysed by dTDP-4-dehydrorhamnose reductase: TAM4_308.

Further reactions
UDP-glucose => UDP-glucuronate. UDP-glucose + H2O + 2 NAD+ <=> UDP-glucuronate + 2 NADH + 2 H+ (R00286, EC 1.1.1.22). Catalysed by UDPglucose 6-dehydrogenase: TAM4_218.
D-Mannose 1-phosphate <=> GDP-mannose. GTP + D-Mannose 1-phosphate <=> Diphosphate + GDP-mannose (R00885, EC 2.7.7.13). Catalysed by mannose-1-phosphate guanylyltransferase: TAM4_2212; mannose-1-phosphate guanylyltransferase / mannose-6-phosphate isomerase: TAM4_856.
D-Glucose 1-phosphate <=> UDP-glucose. UTP + D-Glucose 1-phosphate <=> Diphosphate + UDP-glucose (R00289, EC 2.7.7.9). Catalysed by UTP--glucose-1-phosphate uridylyltransferase: TAM4_151.
N-Acetyl-alpha-D-glucosamine 1-phosphate => UDP-N-acetyl-alpha-D-glucosamine. UTP + N-Acetyl-alpha-D-glucosamine 1-phosphate <=> Diphosphate + UDP-N-acetyl-alpha-D-glucosamine (R00416, EC 2.7.7.23). Catalysed by UDP-N-acetylglucosamine diphosphorylase / glucose-1-phosphate thymidylyltransferase / UDP-N-acetylgalactosamine diphosphorylase / glucosamine-1-phosphate N-acetyltransferase / galactosamine-1-phosphate N-acetyltransferase: TAM4_697.

This pathway is O-Antigen nucleotide sugar biosynthesis - Thermococcus sp. AM4.
KEGG pathway tha00541
Class: Metabolism > Glycan biosynthesis and metabolism

Modules complete in this genome
dTDP-L-Rha biosynthesis, Glc-1P => dTDP-L-Rha (M00793)
